Nucleotide Salvage Pathway in an organism or community that the file does not name
Subsystem of Model Exported from COBRA Toolbox (Apolinario8/UC_projeto), a genome-scale metabolic model of an organism or community that the file does not name. It holds 7 reactions and 7 genes.
The model file names no subsystems; reactions are grouped by the subsystem or pathway that their identifiers have in BiGG, VMH, KEGG or MetaCyc, so a group may be only a fragment of its pathway.

reaction | equation | compartment | EC | gene rule | PMID
guanine deaminase | Guanine + 2 H+ + H2O -> Ammonium + Xanthine | cytoplasm | 3.5.4.3 | COBRAProtein652 | -
CDP phosphohydrolase | CDP + H2O -> CMP + H+ + Phosphate | cytoplasm | 3.6.1.5, 3.6.1.6 | COBRAProtein626 | -
ATP:thymidine 5'-phosphotransferase | ATP + Thymidine -> ADP + dTMP + H+ | cytoplasm | 2.7.1.145, 2.7.1.21 | COBRAProtein671 | -
UMP kinase | ATP + UMP -> ADP + UDP | cytoplasm | 2.7.4.14, 2.7.4.22, 2.7.4.4 | COBRAProtein665 | -
dTMP kinase | ATP + dUMP -> ADP + dUDP | cytoplasm | 2.7.4.12, 2.7.4.13, 2.7.4.9 | COBRAProtein667 | -
ATP:deoxyuridine 5'-phosphotransferase | ATP + Deoxyuridine -> ADP + dUMP + H+ | cytoplasm | 2.7.1.145, 2.7.1.21 | COBRAProtein671 | -
2'-Deoxyuridine 5'-monophosphate phosphohydrolase | dUMP + H2O -> Deoxyuridine + Phosphate | cytoplasm | 3.1.3.5, 3.1.3.89 | COBRAProtein632 or COBRAProtein631 | -